Amino sugar and nucleotide sugar metabolism in Gardnerella vaginalis
Subsystem of 2702.482 (emmamglass/bacterialvaginosis_interactions), a genome-scale metabolic model of Gardnerella vaginalis. It holds 8 reactions and 6 genes.
The model file names no subsystems; reactions are grouped by the subsystem or pathway that their identifiers have in BiGG, VMH, KEGG or MetaCyc, so a group may be only a fragment of its pathway.
Identifiers like vig:BKP57_05100 are KEGG genes, often of other species, which seem to stand in for this genome's matching genes.

1. chitobiose N-acetylglucosaminohydrolase, EC 3.2.1.52
   Chitobiose + H2O ⇌ 2 N-Acetyl-beta-D-glucosamine  (cytosol)
   Genes: vig:BKP57_05100

2. Phosphoglucosamine Mutase, EC 5.4.2.10
   D-Glucosamine phosphate ⇌ D-Glucosamine1-phosphate  (cytosol)
   Genes: gva:HMPREF0424_1148

3. Glucosamine-1-Phosphate N-Acetyltransferase, EC 2.3.1.157
   Acetyl-CoA + D-Glucosamine1-phosphate → CoA + H+ + N-Acetyl-D-glucosamine1-phosphate  (cytosol)
   Genes: gva:HMPREF0424_1013

4. Udp-N-Acetylglucosamine Diphosphorylase, EC 2.7.7.23
   N-Acetyl-D-glucosamine1-phosphate + UTP ⇌ UDP-N-acetylglucosamine + PPi  (cytosol)
   Genes: gva:HMPREF0424_1013

5. Phosphoenolpyruvate:Udp-N-Acetyl-D-Glucosamine 1-Carboxyvinyl-Transferase, EC 2.5.1.7
   UDP-N-acetylglucosamine + Phosphoenolpyruvate → UDP-N-acetylglucosamine enolpyruvate + Phosphate  (cytosol)
   Genes: gva:HMPREF0424_0206 or bcv:Bcav_3260

6. UDP-N-acetylmuramate:NADP+ oxidoreductase, EC 1.1.1.158, 1.3.1.98
   NADP + UDP-MurNAc ⇌ NADPH + H+ + UDP-N-acetylglucosamine enolpyruvate  (cytosol)
   Genes: gva:HMPREF0424_0240

7. UDP-N-acetylmuramate:NADP+ oxidoreductase, EC 1.1.1.158, 1.3.1.98
   UDP-MurNAc + NAD ⇌ NADH + H+ + UDP-N-acetylglucosamine enolpyruvate  (cytosol)
   Genes: gva:HMPREF0424_0240

8. UDP-N-acetyl-D-glucosamine 2-epimerase, EC 5.1.3.14
   UDP-N-acetylglucosamine ⇌ UDP-N-acetyl-D-mannosamine  (cytosol)